sucrose biosynthesis III in Limosilactobacillus reuteri
Subsystem of I49 (AGStecher/OMM12-Resource), a genome-scale metabolic model of Limosilactobacillus reuteri. It holds 4 reactions and 1 gene.

- D-glucose-6-phosphate <=> D-fructose-6-phosphate in the cytosol. D-glucose-6-phosphate aldose-ketose-isomerase (EC 5.3.1.9), encoded by QQR15183_1.
- beta-D-Glucose 6-phosphate <=> D-fructose-6-phosphate in the cytosol. beta-D-Glucose 6-phosphate ketol-isomerase (EC 5.3.1.9), encoded by QQR15183_1.
- D-glucose-6-phosphate <=> beta-D-Glucose 6-phosphate in the cytosol. alpha-D-Glucose 6-phosphate ketol-isomerase (EC 5.3.1.9), encoded by QQR15183_1.
- 6-O-phosphonato-alpha-D-glucopyranose <=> 6-O-phosphonato-beta-D-fructofuranose in the cytosol. alpha-D-Glucose 6-phosphate ketol-isomerase (EC 5.3.1.9), encoded by QQR15183_1.